Pantothenate and CoA biosynthesis in Dorea formicigenerans ATCC 27755
Subsystem of . (ModelSEED/MicrobiomeNotebooks), a genome-scale metabolic model of Dorea formicigenerans ATCC 27755. It holds 13 reactions and 9 genes.
The model file names no subsystems; reactions are grouped by the subsystem or pathway that their identifiers have in BiGG, VMH, KEGG or MetaCyc, so a group may be only a fragment of its pathway.

reaction | equation | compartment | EC | gene rule | PMID
ATP:pantothenate 4'-phosphotransferase | ATP + PAN -> ADP + H+ + 4-phosphopantothenate | cytosol | 2.7.1.33 | PEIHBN_13845 | -
(R)-4'-Phosphopantothenate:L-cysteine ligase | CTP + L-Cysteine + 4-phosphopantothenate -> PPi + CMP + 2 H+ + (R)-4'-Phosphopantothenoyl-L-cysteine | cytosol | 6.3.2.5 | PEIHBN_04545 | -
N-[(R)-4'-Phosphopantothenoyl]-L-cysteine carboxy-lyase | H+ + (R)-4'-Phosphopantothenoyl-L-cysteine -> CO2 + Phosphopantetheine | cytosol | 4.1.1.36 | PEIHBN_04545 | -
ATP:pantetheine-4'-phosphate adenylyltransferase | ATP + Phosphopantetheine -> PPi + Dephospho-CoA | cytosol | 2.7.7.3 | PEIHBN_07355 | -
ATP:dephospho-CoA 3'-phosphotransferase | ATP + Dephospho-CoA -> ADP + CoA + H+ | cytosol | 2.7.1.24 | PEIHBN_08075 | -
(R)-4'-Phosphopantothenate:L-cysteine ligase | ATP + L-Cysteine + 4-phosphopantothenate -> PPi + AMP + 2 H+ + (R)-4'-Phosphopantothenoyl-L-cysteine | cytosol | 6.3.2.5, 6.3.2.51 | PEIHBN_04545 | -
ATP:pantothenate 4'-phosphotransferase | ATP + N-Pantothenoylcysteine -> ADP + H+ + (R)-4'-Phosphopantothenoyl-L-cysteine | cytosol | 2.7.1.33 | PEIHBN_13845 | -
(R)-Pantoate:NADP+ 2-oxidoreductase | NADP + Pantoate <-> NADPH + H+ + 2-Dehydropantoate | cytosol | 1.1.1.169 | PEIHBN_08680 or PEIHBN_09970 or PEIHBN_10405 or PEIHBN_13725 | -
ATP:pantothenate 4'-phosphotransferase | ATP + Pantetheine -> ADP + H+ + Phosphopantetheine | cytosol | 2.7.1.33, 2.7.1.34 | PEIHBN_13845 | -
2,3-Dihydroxy-3-methylbutanoate:NADP+ oxidoreductase (isomerizing) | NADPH + H+ + ALCTT <-> NADP + 2,3-Dihydroxy-isovalerate | cytosol | 1.1.1.86 | PEIHBN_08680 or PEIHBN_08680 | -
2,3-Dihydroxy-3-methylbutanoate hydro-lyase | 2,3-Dihydroxy-isovalerate -> H2O + 3-Methyl-2-oxobutanoate | cytosol | 4.2.1.9 | PEIHBN_08855 | -
5,10-Methylenetetrahydrofolate:3-methyl-2-oxobutanoate hydroxymethyltransferase | H2O + 3-Methyl-2-oxobutanoate + 5-10-Methylenetetrahydrofolate -> Tetrahydrofolate + 2-Dehydropantoate | cytosol | 2.1.2.11 | - | -
CoA:apo-[acyl-carrier-protein] pantetheinephosphotransferase | CoA + apo-ACP -> Adenosine 3-5-bisphosphate + ACP | cytosol | 2.7.8.-, 2.7.8.7 | - | -

Genes: PEIHBN_04545, PEIHBN_08855, PEIHBN_08075, PEIHBN_07355, PEIHBN_13845, PEIHBN_08680, PEIHBN_09970, PEIHBN_10405, PEIHBN_13725